One subsystem of MAGs_co_9042 (ParkinsonLab/ChickenGIT_modeling), a genome-scale metabolic model of an organism or community that the file does not name: 5 reactions and 1 gene.

- Acetate + Butyryl-CoA <=> Acetyl-CoA + Butyrate in the cytosol. Butanoyl-CoA:acetate CoA-transferase (EC 2.8.3.1, 2.8.3.8), encoded by MAGs_co_9042_fna14_9777_11321.
- Acetate + Acetoacetyl-CoA <=> Acetyl-CoA + Acetoacetate in the cytosol. Acetoacetyl-CoA:acetate CoA-transferase (EC 2.8.3.1, 2.8.3.8), encoded by MAGs_co_9042_fna14_9777_11321.
- H+ + Acetyl-CoA + 3-Hydroxy-5-oxohexanoate <=> Acetate + 3-Hydroxy-5-oxohexanoyl-CoA in the cytosol. 3-hydroxy-5-oxohexanoyl-CoA:acetate CoA-transferase (EC 2.8.3.1, 2.8.3.8), encoded by MAGs_co_9042_fna14_9777_11321.
- Acetate + Acyl-CoA => H+ + Acetyl-CoA + Alkanate in the cytosol. Acyl-CoA:acetate CoA-transferase (EC 2.8.3.1, 2.8.3.8), encoded by MAGs_co_9042_fna14_9777_11321.
- Acetyl-CoA + Hexanoate <=> Acetate + Hexanoyl-CoA in the cytosol. Acetyl-CoA:hexanoate-CoA transferase (EC 2.8.3.1, 2.8.3.8), encoded by MAGs_co_9042_fna14_9777_11321.

Subsystem: L-glutamate degradation V (via hydroxyglutarate)